One subsystem of Path2Models BMID000000140559, a genome-scale metabolic model of Gordonia bronchialis (strain ATCC 25592 / DSM 43247 / JCM 3198 / NCTC 10667): 3 reactions and 4 genes.
The model assigns no subsystems; reactions are grouped by the KEGG pathway of their KEGG reaction, so a group may be only a fragment of its pathway. Arrows are two-way because the pipeline did not curate directions.

reaction | equation | compartment | EC | gene rule | PMID
L-Valine:2-oxoglutarate aminotransferase | 3-methyl-2-oxobutanoate + L-glutamate <=> L-valine zwitterion + 2-oxoglutarate | intracellular | 2.6.1.42, 2.6.1.6 | Gbro_3069 or Gbro_4113 or Gbro_4338 or MetaCyc_GHJF_3101_MONOMER | -
L-Isoleucine:2-oxoglutarate aminotransferase | 2-oxoglutarate + L-isoleucine zwitterion <=> (S)-3-methyl-2-oxovalerate + L-glutamate | intracellular | 2.6.1.42, 2.6.1.67 | Gbro_3069 or Gbro_4113 or MetaCyc_GHJF_3101_MONOMER | -
L-Leucine:2-oxoglutarate aminotransferase | 4-methyl-2-oxopentanoate + L-glutamate <=> L-leucine zwitterion + 2-oxoglutarate | intracellular | 2.6.1.42, 2.6.1.6, 2.6.1.67 | Gbro_3069 or Gbro_4113 or MetaCyc_GHJF_3101_MONOMER | -

Subsystem: Glucosinolate biosynthesis